AGORA2 Ruminococcus albus 7: Glycerophospholipid metabolism (part 2 of 2)
Organism: Ruminococcus albus 7
172 reactions and 23 genes.

- CDP-1,2-dianteisoheptadecanoylglycerol (14-methyl-hexadecanoyl, anteiso-C17) + L-serine → CMP + proton + Phosphatidylserine (14-methyl-hexadecanoyl, anteiso-C17) in the cytosol. anteisoheptadecanoyl-CDPdiacylglycerol-serine O-phosphatidyltransferase (EC 2.7.8.8), encoded by g.242552.CDS.1559.
- proton + Phosphatidylserine (14-methyl-hexadecanoyl, anteiso-C17) → Carbon dioxide + Phosphatidylethanolamine (14-methyl-hexadecanoyl, anteiso-C17) in the cytosol. anteisoheptadecanoyl-phosphatidylserine decarboxylase (EC 4.1.1.65), encoded by g.242552.CDS.1383.
- Water + 1,2-dianteisoheptadecanoyl-sn-glycerol 3-phosphate (14-methyl-hexadecanoyl, anteiso-C17) → 1,2-Dianteisoheptadecanoyl-sn-glycerol + hydrogenphosphate in the cytosol. anteisoheptadecanoyl-phosphatidic acid phosphatase (EC 3.1.3.4), no gene assigned.
- 1,2-Dianteisoheptadecanoyl-sn-glycerol + UDPglucose ⇌ proton + Monoglucosyl-1,2 dianteisoheptadecanoylglycerol + UDP in the cytosol. anteisoheptadecanoyl-UDP-glucosyltransferase (monoglucosyl), no gene assigned.
- Monoglucosyl-1,2 dianteisoheptadecanoylglycerol + UDPglucose ⇌ Diglucosyl-1,2 dianteisoheptadecanoylglycerol + proton + UDP in the cytosol. anteisoheptadecanoyl-UDP-glucosyltransferase (diglucosyl), no gene assigned.
- 1,2-Dianteisoheptadecanoyl-sn-glycerol + ATP → ADP + proton + 1,2-dianteisoheptadecanoyl-sn-glycerol 3-phosphate (14-methyl-hexadecanoyl, anteiso-C17) in the cytosol. anteisoheptadecanoyl-Diacylglycerol kinase (EC 2.7.1.107), encoded by g.242552.CDS.1979.
- Glycerol 3-phosphate + proton + fa1coa,Iso-C14:0 CoA Isotetradecanoyl-CoA → 1-isotetradecanoyl-sn-glycerol 3-phosphate (12-methyl-tridecanoyl, iso-C14) + Coenzyme A in the cytosol. isotetradecanoyl-glycerol-3-phosphate O-acyltransferase (EC 2.3.1.15), encoded by g.242552.CDS.2536 and g.242552.CDS.766.
- 1-isotetradecanoyl-sn-glycerol 3-phosphate (12-methyl-tridecanoyl, iso-C14) + fa1coa,Iso-C14:0 CoA Isotetradecanoyl-CoA → Coenzyme A + proton + 1,2-diisotetradecanoyl-sn-glycerol 3-phosphate (12-methyl-tridecanoyl, iso-C14) in the cytosol. isotetradecanoyl-1-acylglycerol-3-phosphate O-acyltransferase (EC 2.3.1.51), encoded by g.242552.CDS.3460 or g.242552.CDS.3909.
- CTP + proton + 1,2-diisotetradecanoyl-sn-glycerol 3-phosphate (12-methyl-tridecanoyl, iso-C14) → CDP-1,2-diisotetradecanoylglycerol (12-methyl-tridecanoyl, iso-C14) + Diphosphate in the cytosol. isotetradecanoyl-phosphatidate cytidylyltransferase (EC 2.7.7.41), encoded by g.242552.CDS.2171.
- CDP-1,2-diisotetradecanoylglycerol (12-methyl-tridecanoyl, iso-C14) + Glycerol 3-phosphate → CMP + proton + Phosphatidylglycerophosphate (12-methyltridecanoyl, iso-C14) in the cytosol. isotetradecanoyl-CDPdiacylglycerolsn-glycerol-3-phosphate 3-phosphatidyltransferase (EC 2.7.8.5), encoded by g.242552.CDS.891.
- CDP-1,2-diisotetradecanoylglycerol (12-methyl-tridecanoyl, iso-C14) + L-serine → CMP + proton + Phosphatidylserine (12-methyl-tridecanoyl, iso-C14) in the cytosol. isotetradecanoyl-CDPdiacylglycerol-serine O-phosphatidyltransferase (EC 2.7.8.8), encoded by g.242552.CDS.1559.
- proton + Phosphatidylserine (12-methyl-tridecanoyl, iso-C14) → Carbon dioxide + Phosphatidylethanolamine (12-methyl-tridecanoyl, iso-C14) in the cytosol. isotetradecanoyl-phosphatidylserine decarboxylase (EC 4.1.1.65), encoded by g.242552.CDS.1383.
- Glycerol 3-phosphate + proton + fa3coa,Iso-C15:0 CoA Isopentadecanoyl-CoA → 1-isopentadecanoyl-sn-glycerol 3-phosphate (13-methyl-tetradecanoyl, iso-C15) + Coenzyme A in the cytosol. isopentadecanoyl-glycerol-3-phosphate O-acyltransferase (EC 2.3.1.15), encoded by g.242552.CDS.766 and g.242552.CDS.2536.
- 1-isopentadecanoyl-sn-glycerol 3-phosphate (13-methyl-tetradecanoyl, iso-C15) + fa3coa,Iso-C15:0 CoA Isopentadecanoyl-CoA → Coenzyme A + proton + 1,2-diisopentadecanoyl-sn-glycerol 3-phosphate (13-methyl-tetradecanoyl, iso-C15) in the cytosol. isopentadecanoyl-1-acylglycerol-3-phosphate O-acyltransferase (EC 2.3.1.51), encoded by g.242552.CDS.3460 or g.242552.CDS.3909.
- CTP + proton + 1,2-diisopentadecanoyl-sn-glycerol 3-phosphate (13-methyl-tetradecanoyl, iso-C15) → CDP-1,2-diisopentadecanoylglycerol (13-methyl-tetradecanoyl, iso-C15) + Diphosphate in the cytosol. isopentadecanoyl-phosphatidate cytidylyltransferase (EC 2.7.7.41), encoded by g.242552.CDS.2171.
- CDP-1,2-diisopentadecanoylglycerol (13-methyl-tetradecanoyl, iso-C15) + Glycerol 3-phosphate → CMP + proton + Phosphatidylglycerophosphate (13-methyltetradecanoyl, iso-C15) in the cytosol. isopentadecanoyl-CDPdiacylglycerolsn-glycerol-3-phosphate 3-phosphatidyltransferase (EC 2.7.8.5), encoded by g.242552.CDS.891.
- CDP-1,2-diisopentadecanoylglycerol (13-methyl-tetradecanoyl, iso-C15) + L-serine → CMP + proton + Phosphatidylserine (13-methyl-tetradecanoyl, iso-C15) in the cytosol. isopentadecanoyl-CDPdiacylglycerol-serine O-phosphatidyltransferase (EC 2.7.8.8), encoded by g.242552.CDS.1559.
- proton + Phosphatidylserine (13-methyl-tetradecanoyl, iso-C15) → Carbon dioxide + Phosphatidylethanolamine (13-methyl-tetradecanoyl, iso-C15) in the cytosol. isopentadecanoyl-phosphatidylserine decarboxylase (EC 4.1.1.65), encoded by g.242552.CDS.1383.
- Glycerol 3-phosphate + proton + fa6coa,Iso-C16:0 CoA Isohexadecanoyl-CoA → 1-isohexadecanoyl-sn-glycerol 3-phosphate (14-methyl-pentadecanoyl, iso-C16) + Coenzyme A in the cytosol. isohexadecanoyl-glycerol-3-phosphate O-acyltransferase (EC 2.3.1.15), encoded by g.242552.CDS.766 and g.242552.CDS.2536.
- 1-isohexadecanoyl-sn-glycerol 3-phosphate (14-methyl-pentadecanoyl, iso-C16) + fa6coa,Iso-C16:0 CoA Isohexadecanoyl-CoA → Coenzyme A + proton + 1,2-diisohexadecanoyl-sn-glycerol 3-phosphate (14-methyl-pentadecanoyl, iso-C16) in the cytosol. isohexadecanoyl-1-acylglycerol-3-phosphate O-acyltransferase (EC 2.3.1.51), encoded by g.242552.CDS.3909 or g.242552.CDS.3460.
- CTP + proton + 1,2-diisohexadecanoyl-sn-glycerol 3-phosphate (14-methyl-pentadecanoyl, iso-C16) → CDP-1,2-diisohexadecanoylglycerol (14-methyl-pentadecanoyl, iso-C16) + Diphosphate in the cytosol. isohexadecanoyl-phosphatidate cytidylyltransferase (EC 2.7.7.41), encoded by g.242552.CDS.2171.
- CDP-1,2-diisohexadecanoylglycerol (14-methyl-pentadecanoyl, iso-C16) + Glycerol 3-phosphate → CMP + proton + Phosphatidylglycerophosphate (14-methylpentadecanoyl, iso-C16) in the cytosol. isohexadecanoyl-CDPdiacylglycerolsn-glycerol-3-phosphate 3-phosphatidyltransferase (EC 2.7.8.5), encoded by g.242552.CDS.891.
- CDP-1,2-diisohexadecanoylglycerol (14-methyl-pentadecanoyl, iso-C16) + L-serine → CMP + proton + Phosphatidylserine (14-methyl-pentadecanoyl, iso-C16) in the cytosol. isohexadecanoyl-CDPdiacylglycerol-serine O-phosphatidyltransferase (EC 2.7.8.8), encoded by g.242552.CDS.1559.
- proton + Phosphatidylserine (14-methyl-pentadecanoyl, iso-C16) → Carbon dioxide + Phosphatidylethanolamine (14-methyl-pentadecanoyl, iso-C16) in the cytosol. isohexadecanoyl-phosphatidylserine decarboxylase (EC 4.1.1.65), encoded by g.242552.CDS.1383.
- Glycerol 3-phosphate + fa11coa, Iso-C17:0 CoA Isoheptadecanoyl-CoA → 1-isoheptadecanoyl-sn-glycerol 3-phosphate (15-methyl-hexadecanoyl, iso-C17) + Coenzyme A in the cytosol. isoheptadecanoyl-glycerol-3-phosphate O-acyltransferase (EC 2.3.1.15), encoded by g.242552.CDS.2536 and g.242552.CDS.766.
- 1-isoheptadecanoyl-sn-glycerol 3-phosphate (15-methyl-hexadecanoyl, iso-C17) + fa11coa, Iso-C17:0 CoA Isoheptadecanoyl-CoA → Coenzyme A + 1,2-diisoheptadecanoyl-sn-glycerol 3-phosphate (15-methyl-hexadecanoyl, iso-C17) in the cytosol. isoheptadecanoyl-1-acylglycerol-3-phosphate O-acyltransferase (EC 2.3.1.51), encoded by g.242552.CDS.3909 or g.242552.CDS.3460.
- CTP + proton + 1,2-diisoheptadecanoyl-sn-glycerol 3-phosphate (15-methyl-hexadecanoyl, iso-C17) → CDP-1,2-diisoheptadecanoylglycerol (15-methyl-hexadecanoyl, iso-C17) + Diphosphate in the cytosol. isoheptadecanoyl-phosphatidate cytidylyltransferase (EC 2.7.7.41), encoded by g.242552.CDS.2171.
- CDP-1,2-diisoheptadecanoylglycerol (15-methyl-hexadecanoyl, iso-C17) + Glycerol 3-phosphate → CMP + proton + Phosphatidylglycerophosphate (15-methyl-hexadecanoyl, iso-C17) in the cytosol. isoheptadecanoyl-CDPdiacylglycerolsn-glycerol-3-phosphate 3-phosphatidyltransferase (EC 2.7.8.5), encoded by g.242552.CDS.891.
- Water + Phosphatidylglycerophosphate (15-methyl-hexadecanoyl, iso-C17) → Phosphatidylglycerol (15-methyl-hexadecanoyl, iso-C17) + hydrogenphosphate in the cytosol. isoheptadecanoyl-Phosphatidylglycerophosphate phosphohydrolase (EC 3.1.3.27), no gene assigned.
- CDP-1,2-diisoheptadecanoylglycerol (15-methyl-hexadecanoyl, iso-C17) + L-serine → CMP + proton + Phosphatidylserine (15-methyl-hexadecanoyl, iso-C17) in the cytosol. isoheptadecanoyl-CDPdiacylglycerol-serine O-phosphatidyltransferase (EC 2.7.8.8), encoded by g.242552.CDS.1559.
- proton + Phosphatidylserine (15-methyl-hexadecanoyl, iso-C17) → Carbon dioxide + Phosphatidylethanolamine (15-methyl-hexadecanoyl, iso-C17) in the cytosol. isoheptadecanoyl-phosphatidylserine decarboxylase (EC 4.1.1.65), encoded by g.242552.CDS.1383.
- Water + 1,2-diisoheptadecanoyl-sn-glycerol 3-phosphate (15-methyl-hexadecanoyl, iso-C17) → 1,2-Diisoheptadecanoyl-sn-glycerol + hydrogenphosphate in the cytosol. isoheptadecanoyl-phosphatidic acid phosphatase (EC 3.1.3.4), no gene assigned.
- 1,2-Diisoheptadecanoyl-sn-glycerol + ATP → ADP + proton + 1,2-diisoheptadecanoyl-sn-glycerol 3-phosphate (15-methyl-hexadecanoyl, iso-C17) in the cytosol. isoheptadecanoyl-Diacylglycerol kinase (EC 2.7.1.107), encoded by g.242552.CDS.1979.
- CTP + Glycerol 3-phosphate + proton → CDPglycerol + Diphosphate in the cytosol. glycerol-3-phosphate cytidylyltransferase (EC 2.7.7.39), encoded by g.242552.CDS.2680 or g.242552.CDS.2441.
- Glycerol 3-phosphate + Nicotinamide adenine dinucleotide ⇌ Dihydroxyacetone phosphate + proton + Nicotinamide adenine dinucleotide - reduced in the cytosol. Glycerol-3-Phosphate Dehydrogenase (NAD) (EC 1.1.1.94), encoded by g.242552.CDS.2310 or g.242552.CDS.2310.
- Glycerol 3-phosphate + Nicotinamide adenine dinucleotide phosphate → Dihydroxyacetone phosphate + proton + Nicotinamide adenine dinucleotide phosphate - reduced in the cytosol. glycerol-3-phosphate dehydrogenase (NADP) (EC 1.1.1.94), encoded by g.242552.CDS.2310 or g.242552.CDS.2310.
- Flavin adenine dinucleotide oxidized + Glycerol 3-phosphate → Dihydroxyacetone phosphate + Flavin adenine dinucleotide reduced in the cytosol. glycerol 3 phosphate dehydrogenase FAD irreversible, encoded by g.242552.CDS.3486.
- CDP-1,2-dioctadecanoylglycerol + L-serine → CMP + proton + phosphatidylserine (dioctadecanoyl, n-C18:0) in the cytosol. Phosphatidylserine syntase (n-C18:0) (EC 2.7.8.8), encoded by g.242552.CDS.1559.
- proton + phosphatidylserine (dioctadecanoyl, n-C18:0) → Carbon dioxide + phosphatidylethanolamine (dioctadecanoyl, n-C18:0) in the cytosol. Phosphatidylserine decarboxylase (n-C18:0) (EC 4.1.1.65), encoded by g.242552.CDS.1383.
- ATP + Coenzyme A + Pimelate → AMP + Pimeloyl-CoA + Diphosphate in the cytosol. 6-carboxyhexanoate-CoA ligase (EC 6.2.1.14), no gene assigned.
- 1,2-Diacyl-sn-glycerol (didodecanoyl, n-C12:0) + ATP → ADP + proton + 1,2-didodecanoyl-sn-glycerol 3-phosphate in the cytosol. diacylglycerol kinase (n-C12:0) (EC 2.7.1.107), encoded by g.242552.CDS.1979.
- 1,2-Diacyl-sn-glycerol (ditetradecanoyl, n-C14:0) + ATP → ADP + proton + 1,2-ditetradecanoyl-sn-glycerol 3-phosphate in the cytosol. diacylglycerol kinase (n-C14:0) (EC 2.7.1.107), encoded by g.242552.CDS.1979.
- 1,2-Diacyl-sn-glycerol (ditetradec-7-enoyl, n-C14:1) + ATP → ADP + proton + 1,2-ditetradec-7-enoyl-sn-glycerol 3-phosphate in the cytosol. diacylglycerol kinase (n-C14:1) (EC 2.7.1.107), encoded by g.242552.CDS.1979.
- 1,2-Diacyl-sn-glycerol (dihexadecanoyl, n-C16:0) + ATP → ADP + proton + 1,2-dihexadecanoyl-sn-glycerol 3-phosphate in the cytosol. diacylglycerol kinase (n-C16:0) (EC 2.7.1.107), encoded by g.242552.CDS.1979.
- 1,2-Diacyl-sn-glycerol (dihexadec-9-enoyl, n-C16:1) + ATP → ADP + proton + 1,2-dihexadec-9-enoyl-sn-glycerol 3-phosphate in the cytosol. diacylglycerol kinase (n-C16:1) (EC 2.7.1.107), encoded by g.242552.CDS.1979.
- 1,2-Diacyl-sn-glycerol (dioctadec-11-enoyl, n-C18:1) + ATP → ADP + proton + 1,2-dioctadec-11-enoyl-sn-glycerol 3-phosphate in the cytosol. diacylglycerol kinase (n-C18:1) (EC 2.7.1.107), encoded by g.242552.CDS.1979.
- 1,2-Dianteisopentadecanoyl-sn-glycerol + ATP → ADP + proton + 1,2-dianteisopentadecanoyl-sn-glycerol 3-phosphate (12-methyl-tetradecanoyl, anteiso-C15) in the cytosol. anteisopentadecanoyl-Diacylglycerol kinase (EC 2.7.1.107), encoded by g.242552.CDS.1979.
- 1,2-Diisohexadecanoyl-sn-glycerol + ATP → ADP + proton + 1,2-diisohexadecanoyl-sn-glycerol 3-phosphate (14-methyl-pentadecanoyl, iso-C16) in the cytosol. isohexadecanoyl-Diacylglycerol kinase (EC 2.7.1.107), encoded by g.242552.CDS.1979.
- 1,2-Diisopentadecanoyl-sn-glycerol + ATP → ADP + proton + 1,2-diisopentadecanoyl-sn-glycerol 3-phosphate (13-methyl-tetradecanoyl, iso-C15) in the cytosol. isopentadecanoyl-Diacylglycerol kinase (EC 2.7.1.107), encoded by g.242552.CDS.1979.
- 1,2-Diisotetradecanoyl-sn-glycerol + ATP → ADP + proton + 1,2-diisotetradecanoyl-sn-glycerol 3-phosphate (12-methyl-tridecanoyl, iso-C14) in the cytosol. isotetradecanoyl-Diacylglycerol kinase (EC 2.7.1.107), encoded by g.242552.CDS.1979.
- 1-Acyl-sn-glycero-3-phosphoethanolamine (n-C12:0) + Water → laurate + sn-Glycero-3-phosphoethanolamine + proton in the cytosol. Lysophospholipase L1 (2-acylglycerophosphoethanolamine, n-C12:0) (EC 3.1.1.5), encoded by g.242552.CDS.838.
- 1-Acyl-sn-glycero-3-phosphoethanolamine (n-C14:0) + Water → sn-Glycero-3-phosphoethanolamine + proton + tetradecanoate (n-C14:0) in the cytosol. Lysophospholipase L1 (2-acylglycerophosphoethanolamine, n-C14:0) (EC 3.1.1.5), encoded by g.242552.CDS.838.
- 1-Acyl-sn-glycero-3-phosphoethanolamine (n-C14:1) + Water → sn-Glycero-3-phosphoethanolamine + proton + tetradecenoate (n-C14:1) in the cytosol. Lysophospholipase L1 (2-acylglycerophosphoethanolamine, n-C14:1) (EC 3.1.1.5), encoded by g.242552.CDS.838.
- 1-Acyl-sn-glycero-3-phosphoethanolamine (n-C16:0) + Water → sn-Glycero-3-phosphoethanolamine + proton + Hexadecanoate (n-C16:0) in the cytosol. Lysophospholipase L1 (2-acylglycerophosphoethanolamine, n-C16:0) (EC 3.1.1.5), encoded by g.242552.CDS.838.
- 1-Acyl-sn-glycero-3-phosphoethanolamine (n-C16:1) + Water → sn-Glycero-3-phosphoethanolamine + proton + Hexadecenoate (n-C16:1) in the cytosol. Lysophospholipase L1 (2-acylglycerophosphoethanolamine, n-C16:1) (EC 3.1.1.5), encoded by g.242552.CDS.838.
- 1-Acyl-sn-glycero-3-phosphoethanolamine (n-C18:0) + Water → sn-Glycero-3-phosphoethanolamine + proton + octadecanoate (n-C18:0) in the cytosol. Lysophospholipase L1 (2-acylglycerophosphoethanolamine, n-C18:0) (EC 3.1.1.5), encoded by g.242552.CDS.838.
- 1-Acyl-sn-glycero-3-phosphoethanolamine (n-C18:1) + Water → sn-Glycero-3-phosphoethanolamine + proton + octadecenoate (n-C18:1) in the cytosol. Lysophospholipase L1 (2-acylglycerophosphoethanolamine, n-C18:1) (EC 3.1.1.5), encoded by g.242552.CDS.838.
- 1-Acyl-sn-glycero-3-phosphoglycerol (n-C12:0) + Water → laurate + Glycerophosphoglycerol + proton in the cytosol. Lysophospholipase L1 (2-acylglycerophosphoglycerol, n-C12:0) (EC 3.1.1.5), encoded by g.242552.CDS.838.
- 1-Acyl-sn-glycero-3-phosphoglycerol (n-C14:0) + Water → Glycerophosphoglycerol + proton + tetradecanoate (n-C14:0) in the cytosol. Lysophospholipase L1 (2-acylglycerophosphoglycerol, n-C14:0) (EC 3.1.1.5), encoded by g.242552.CDS.838.
- 1-Acyl-sn-glycero-3-phosphoglycerol (n-C14:1) + Water → Glycerophosphoglycerol + proton + tetradecenoate (n-C14:1) in the cytosol. Lysophospholipase L1 (2-acylglycerophosphoglycerol, n-C14:1) (EC 3.1.1.5), encoded by g.242552.CDS.838.
- 1-Acyl-sn-glycero-3-phosphoglycerol (n-C16:0) + Water → Glycerophosphoglycerol + proton + Hexadecanoate (n-C16:0) in the cytosol. Lysophospholipase L1 (2-acylglycerophosphoglycerol, n-C16:0) (EC 3.1.1.5), encoded by g.242552.CDS.838.
- 1-Acyl-sn-glycero-3-phosphoglycerol (n-C16:1) + Water → Glycerophosphoglycerol + proton + Hexadecenoate (n-C16:1) in the cytosol. Lysophospholipase L1 (2-acylglycerophosphoglycerol, n-C16:1) (EC 3.1.1.5), encoded by g.242552.CDS.838.
- 1-Acyl-sn-glycero-3-phosphoglycerol (n-C18:0) + Water → Glycerophosphoglycerol + proton + octadecanoate (n-C18:0) in the cytosol. Lysophospholipase L1 (2-acylglycerophosphoglycerol, n-C18:0) (EC 3.1.1.5), encoded by g.242552.CDS.838.
- 1-Acyl-sn-glycero-3-phosphoglycerol (n-C18:1) + Water → Glycerophosphoglycerol + proton + octadecenoate (n-C18:1) in the cytosol. Lysophospholipase L1 (2-acylglycerophosphoglycerol, n-C18:1) (EC 3.1.1.5), encoded by g.242552.CDS.838.
- 2-dodecanoyl-sn-glycerol 3-phosphate + Water → laurate + Glycerol 3-phosphate + 2 proton in the cytosol. Lysophospholipase L2 (2-acylglycerophosphotidate, n-C12:0) (EC 3.1.1.5), encoded by g.242552.CDS.838.
- 2-tetradecanoyl-sn-glycerol 3-phosphate + Water → Glycerol 3-phosphate + 2 proton + tetradecanoate (n-C14:0) in the cytosol. Lysophospholipase L2 (2-acylglycerophosphotidate, n-C14:0) (EC 3.1.1.5), encoded by g.242552.CDS.838.
- 2-tetradec-7-enoyl-sn-glycerol 3-phosphate + Water → Glycerol 3-phosphate + 2 proton + tetradecenoate (n-C14:1) in the cytosol. Lysophospholipase L2 (2-acylglycerophosphotidate, n-C14:1) (EC 3.1.1.5), encoded by g.242552.CDS.838.
- 2-hexadecanoyl-sn-glycerol 3-phosphate + Water → Glycerol 3-phosphate + 2 proton + Hexadecanoate (n-C16:0) in the cytosol. Lysophospholipase L2 (2-acylglycerophosphotidate, n-C16:0) (EC 3.1.1.5), encoded by g.242552.CDS.838.
- 2-hexadec-9-enoyl-sn-glycerol 3-phosphate + Water → Glycerol 3-phosphate + 2 proton + Hexadecenoate (n-C16:1) in the cytosol. Lysophospholipase L2 (2-acylglycerophosphotidate, n-C16:1) (EC 3.1.1.5), encoded by g.242552.CDS.838.
- 2-octadecanoyl-sn-glycerol 3-phosphate + Water → Glycerol 3-phosphate + 2 proton + octadecanoate (n-C18:0) in the cytosol. Lysophospholipase L2 (2-acylglycerophosphotidate, n-C18:0) (EC 3.1.1.5), encoded by g.242552.CDS.838.
- 2-octadec-11-enoyl-sn-glycerol 3-phosphate + Water → Glycerol 3-phosphate + 2 proton + octadecenoate (n-C18:1) in the cytosol. Lysophospholipase L2 (2-acylglycerophosphotidate, n-C18:1) (EC 3.1.1.5), encoded by g.242552.CDS.838.
- 2-Acyl-sn-glycero-3-phosphoethanolamine (n-C12:0) + Water → laurate + sn-Glycero-3-phosphoethanolamine + proton in the cytosol. Lysophospholipase L2 (2-acylglycerophosphoethanolamine, n-C12:0) (EC 3.1.1.5), encoded by g.242552.CDS.838.
- 2-Acyl-sn-glycero-3-phosphoethanolamine (n-C14:0) + Water → sn-Glycero-3-phosphoethanolamine + proton + tetradecanoate (n-C14:0) in the cytosol. Lysophospholipase L2 (2-acylglycerophosphoethanolamine, n-C14:0) (EC 3.1.1.5), encoded by g.242552.CDS.838.
- 2-Acyl-sn-glycero-3-phosphoethanolamine (n-C14:1) + Water → sn-Glycero-3-phosphoethanolamine + proton + tetradecenoate (n-C14:1) in the cytosol. Lysophospholipase L2 (2-acylglycerophosphoethanolamine, n-C14:1) (EC 3.1.1.5), encoded by g.242552.CDS.838.
- 2-Acyl-sn-glycero-3-phosphoethanolamine (n-C16:0) + Water → sn-Glycero-3-phosphoethanolamine + proton + Hexadecanoate (n-C16:0) in the cytosol. Lysophospholipase L2 (2-acylglycerophosphoethanolamine, n-C16:0) (EC 3.1.1.5), encoded by g.242552.CDS.838.
- 2-Acyl-sn-glycero-3-phosphoethanolamine (n-C16:1) + Water → sn-Glycero-3-phosphoethanolamine + proton + Hexadecenoate (n-C16:1) in the cytosol. Lysophospholipase L2 (2-acylglycerophosphoethanolamine, n-C16:1) (EC 3.1.1.5), encoded by g.242552.CDS.838.
- 2-Acyl-sn-glycero-3-phosphoethanolamine (n-C18:0) + Water → sn-Glycero-3-phosphoethanolamine + proton + octadecanoate (n-C18:0) in the cytosol. Lysophospholipase L2 (2-acylglycerophosphoethanolamine, n-C18:0) (EC 3.1.1.5), encoded by g.242552.CDS.838.
- 2-Acyl-sn-glycero-3-phosphoethanolamine (n-C18:1) + Water → sn-Glycero-3-phosphoethanolamine + proton + octadecenoate (n-C18:1) in the cytosol. Lysophospholipase L2 (2-acylglycerophosphoethanolamine, n-C18:1) (EC 3.1.1.5), encoded by g.242552.CDS.838.
- 2-Acyl-sn-glycero-3-phosphoglycerol (n-C12:0) + Water → laurate + Glycerophosphoglycerol + proton in the cytosol. Lysophospholipase L2 (2-acylglycerophosphoglycerol, n-C12:0) (EC 3.1.1.5), encoded by g.242552.CDS.838.
- 2-Acyl-sn-glycero-3-phosphoglycerol (n-C14:0) + Water → Glycerophosphoglycerol + proton + tetradecanoate (n-C14:0) in the cytosol. Lysophospholipase L2 (2-acylglycerophosphoglycerol, n-C14:0) (EC 3.1.1.5), encoded by g.242552.CDS.838.
- 2-Acyl-sn-glycero-3-phosphoglycerol (n-C14:1) + Water → Glycerophosphoglycerol + proton + tetradecenoate (n-C14:1) in the cytosol. Lysophospholipase L2 (2-acylglycerophosphoglycerol, n-C14:1) (EC 3.1.1.5), encoded by g.242552.CDS.838.
- 2-Acyl-sn-glycero-3-phosphoglycerol (n-C16:0) + Water → Glycerophosphoglycerol + proton + Hexadecanoate (n-C16:0) in the cytosol. Lysophospholipase L2 (2-acylglycerophosphoglycerol, n-C16:0) (EC 3.1.1.5), encoded by g.242552.CDS.838.
- 2-Acyl-sn-glycero-3-phosphoglycerol (n-C16:1) + Water → Glycerophosphoglycerol + proton + Hexadecenoate (n-C16:1) in the cytosol. Lysophospholipase L2 (2-acylglycerophosphoglycerol, n-C16:1) (EC 3.1.1.5), encoded by g.242552.CDS.838.
- 2-Acyl-sn-glycero-3-phosphoglycerol (n-C18:0) + Water → Glycerophosphoglycerol + proton + octadecanoate (n-C18:0) in the cytosol. Lysophospholipase L2 (2-acylglycerophosphoglycerol, n-C18:0) (EC 3.1.1.5), encoded by g.242552.CDS.838.
- 2-Acyl-sn-glycero-3-phosphoglycerol (n-C18:1) + Water → Glycerophosphoglycerol + proton + octadecenoate (n-C18:1) in the cytosol. Lysophospholipase L2 (2-acylglycerophosphoglycerol, n-C18:1) (EC 3.1.1.5), encoded by g.242552.CDS.838.
- CTP + O-phosphonatoethanaminium(1-) + proton → CDP-ethanolamine(1-) + Diphosphate in the cytosol. Phosphoethanolamine Cytidyltransferase (EC 2.7.7.14), encoded by g.242552.CDS.445.